Pathway: Biosynthesis of cofactors - Mycolicibacterium chubuense (part 2 of 2)
KEGG pathway mcb01240
Organism: Mycolicibacterium chubuense (Prokaryotes > Bacteria > Actinomycetota > Mycolicibacterium)
Projected from a reference pathway through KEGG orthologs, so not all of it need apply to this organism.

Menaquinone biosynthesis, chorismate (+ polyprenyl-PP) => menaquinol (module M00116, partly present):
7. 1,4-Dihydroxy-2-naphthoyl-CoA => 1,4-Dihydroxy-2-naphthoate. 1,4-Dihydroxy-2-naphthoyl-CoA + H2O <=> 1,4-Dihydroxy-2-naphthoate + CoA (R07262, EC 3.1.2.28). Catalysed by 1,4-dihydroxy-2-naphthoyl-CoA hydrolase: Mycch_2795.
8. 1,4-Dihydroxy-2-naphthoate + all-trans-Polyprenyl diphosphate => Demethylmenaquinol. all-trans-Polyprenyl diphosphate + 1,4-Dihydroxy-2-naphthoate <=> Demethylmenaquinol + Diphosphate + CO2 (R10757, EC 2.5.1.74). Catalysed by 1,4-dihydroxy-2-naphthoate polyprenyltransferase: Mycch_0652.
9. Demethylmenaquinol => Menaquinol. Demethylmenaquinol + S-Adenosyl-L-methionine <=> Menaquinol + S-Adenosyl-L-homocysteine (R09736, EC 2.1.1.163). Catalysed by demethylmenaquinone methyltransferase / 2-methoxy-6-polyprenyl-1,4-benzoquinol methylase: Mycch_0704.

Tetrahydrofolate biosynthesis, mediated by ribA and trpF, GTP => THF (module M00840, partly present):
1. GTP => 2,5-Diamino-6-(5-phospho-D-ribosylamino)pyrimidin-4(3H)-one. Reaction R00425 (Mycch_2419), as in step 1 of module M00125.
2. 2,5-Diamino-6-(5-phospho-D-ribosylamino)pyrimidin-4(3H)-one => Dihydroneopterin phosphate. Reaction R11072. No gene is listed for this step.
3. Dihydroneopterin phosphate => 7,8-Dihydroneopterin. Reaction R04621. No gene is listed for this step.
4. 7,8-Dihydroneopterin => 6-(Hydroxymethyl)-7,8-dihydropterin. 7,8-Dihydroneopterin <=> Glycolaldehyde + 6-(Hydroxymethyl)-7,8-dihydropterin (R03504, EC 4.1.2.25). Catalysed by 7,8-dihydroneopterin aldolase/epimerase/oxygenase: Mycch_4719.
5. 6-(Hydroxymethyl)-7,8-dihydropterin => 6-Hydroxymethyl-7,8-dihydropterin diphosphate. ATP + 6-(Hydroxymethyl)-7,8-dihydropterin <=> AMP + 6-Hydroxymethyl-7,8-dihydropterin diphosphate (R03503, EC 2.7.6.3). Catalysed by 2-amino-4-hydroxy-6-hydroxymethyldihydropteridine diphosphokinase: Mycch_4718.
6. From the product of step 4: 6-(Hydroxymethyl)-7,8-dihydropterin => Dihydropteroate. 6-(Hydroxymethyl)-7,8-dihydropterin + 4-Aminobenzoate <=> Dihydropteroate + H2O (R03066, EC 2.5.1.15). Catalysed by dihydropteroate synthase: Mycch_4720.
7. From the product of step 5: 6-Hydroxymethyl-7,8-dihydropterin diphosphate => Dihydropteroate. 6-Hydroxymethyl-7,8-dihydropterin diphosphate + 4-Aminobenzoate <=> Diphosphate + Dihydropteroate (R03067, EC 2.5.1.15). Catalysed by dihydropteroate synthase: Mycch_4720.
8. Dihydropteroate => Dihydrofolate. ATP + Dihydropteroate + L-Glutamate <=> ADP + Orthophosphate + Dihydrofolate (R02237, EC 6.3.2.12, 6.3.2.17). Catalysed by dihydrofolate synthase / folylpolyglutamate synthase: Mycch_3439.
9. Dihydrofolate <=> Tetrahydrofolate. Tetrahydrofolate + NAD+ <=> Dihydrofolate + NADH + H+ (R00936, EC 1.5.1.3). Catalysed by dihydrofolate reductase: Mycch_2082. Alternatively: Tetrahydrofolate + NADP+ <=> Dihydrofolate + NADPH + H+ (R00939, EC 1.5.1.3). Catalysed by dihydrofolate reductase: Mycch_2082.

De novo pyrimidine biosynthesis, glutamine (+ PRPP) => UMP (module M00051, partly present):
1. L-Glutamine => Carbamoyl phosphate. 2 ATP + L-Glutamine + HCO3- + H2O <=> 2 ADP + Orthophosphate + L-Glutamate + Carbamoyl phosphate (R00575, EC 6.3.5.5). Catalysed by carbamoyl-phosphate synthase large subunit: Mycch_2399; carbamoyl-phosphate synthase small subunit: Mycch_2398.
2. Carbamoyl phosphate => N-Carbamoyl-L-aspartate. Carbamoyl phosphate + L-Aspartate <=> Orthophosphate + N-Carbamoyl-L-aspartate (R01397, EC 2.1.3.2). Catalysed by aspartate carbamoyltransferase catalytic subunit: Mycch_2395.
3. N-Carbamoyl-L-aspartate => (S)-Dihydroorotate. (S)-Dihydroorotate + H2O <=> N-Carbamoyl-L-aspartate (R01993, EC 3.5.2.3). Catalysed by dihydroorotase: Mycch_2396.
4. (S)-Dihydroorotate => Orotate. (S)-Dihydroorotate + Quinone <=> Orotate + Hydroquinone (R01868, EC 1.3.5.2). Catalysed by dihydroorotate dehydrogenase: Mycch_3140.
5. Orotate + 5-Phospho-alpha-D-ribose 1-diphosphate => Orotidine 5'-phosphate. Orotidine 5'-phosphate + Diphosphate <=> Orotate + 5-Phospho-alpha-D-ribose 1-diphosphate (R01870, EC 2.4.2.10). Catalysed by orotate phosphoribosyltransferase: Mycch_5081.
6. Orotidine 5'-phosphate => UMP. Orotidine 5'-phosphate <=> UMP + CO2 (R00965, EC 4.1.1.23). Catalysed by orotidine-5'-phosphate decarboxylase: Mycch_2400.

Thiamine biosynthesis, prokaryotes, AIR (+ DXP/glycine) => TMP/TPP (module M00895, partly present):
1. Sulfur-carrier protein => Adenylyl-[sulfur-carrier protein]. Reaction R07459. No gene is listed for this step.
2. Adenylyl-[sulfur-carrier protein] => Thiocarboxy-[sulfur-carrier protein]. Reaction R07461. No gene is listed for this step.
3. New starting compound: Glycine => Iminoglycine. Glycine + Oxygen <=> Iminoglycine + Hydrogen peroxide (R07463, EC 1.4.3.19). Catalysed by glycine oxidase: Mycch_0480.
4. 1-Deoxy-D-xylulose 5-phosphate + Iminoglycine + Thiocarboxy-[sulfur-carrier protein] => 2-[(2R,5Z)-2-Carboxy-4-methylthiazol-5(2H)-ylidene]ethyl phosphate. 1-Deoxy-D-xylulose 5-phosphate + Iminoglycine + Thiocarboxy-[sulfur-carrier protein] <=> 2-[(2R,5Z)-2-Carboxy-4-methylthiazol-5(2H)-ylidene]ethyl phosphate + Sulfur-carrier protein + 2 H2O (R10247, EC 2.8.1.10). Catalysed by thiazole synthase: Mycch_0482.
5. 2-[(2R,5Z)-2-Carboxy-4-methylthiazol-5(2H)-ylidene]ethyl phosphate => 2-(2-Carboxy-4-methylthiazol-5-yl)ethyl phosphate. Reaction R09977. No gene is listed for this step.
6. New starting compound: Aminoimidazole ribotide => 4-Amino-2-methyl-5-(phosphooxymethyl)pyrimidine. Aminoimidazole ribotide + S-Adenosyl-L-methionine <=> 4-Amino-2-methyl-5-(phosphooxymethyl)pyrimidine + 5'-Deoxyadenosine + L-Methionine + Formate + CO (R03472, EC 4.1.99.17). Catalysed by phosphomethylpyrimidine synthase: Mycch_0502, Mycch_5599.
7. 4-Amino-2-methyl-5-(phosphooxymethyl)pyrimidine => 4-Amino-5-hydroxymethyl-2-methylpyrimidine diphosphate. ATP + 4-Amino-2-methyl-5-(phosphooxymethyl)pyrimidine <=> ADP + 4-Amino-5-hydroxymethyl-2-methylpyrimidine diphosphate (R04509, EC 2.7.4.7). Catalysed by hydroxymethylpyrimidine/phosphomethylpyrimidine kinase: Mycch_0501, Mycch_2945.
8. 4-Amino-5-hydroxymethyl-2-methylpyrimidine diphosphate + 2-(2-Carboxy-4-methylthiazol-5-yl)ethyl phosphate => Thiamin monophosphate. 4-Amino-5-hydroxymethyl-2-methylpyrimidine diphosphate + 2-(2-Carboxy-4-methylthiazol-5-yl)ethyl phosphate <=> Thiamin monophosphate + Diphosphate + CO2 (R10712, EC 2.5.1.3). Catalysed by thiamine-phosphate pyrophosphorylase: Mycch_0479.
9. Thiamin monophosphate => Thiamin diphosphate. ATP + Thiamin monophosphate <=> ADP + Thiamin diphosphate (R00617, EC 2.7.4.16). Catalysed by thiamine-monophosphate kinase: Mycch_1864.

Molybdenum cofactor biosynthesis, GTP => molybdenum cofactor (module M00880, partly present):
1. GTP => (8S)-3',8-Cyclo-7,8-dihydroguanosine 5'-triphosphate. GTP + S-Adenosyl-L-methionine + Reduced acceptor <=> (8S)-3',8-Cyclo-7,8-dihydroguanosine 5'-triphosphate + 5'-Deoxyadenosine + L-Methionine + Acceptor (R09394, EC 4.1.99.22). Catalysed by GTP 3',8-cyclase: Mycch_4420.
2. (8S)-3',8-Cyclo-7,8-dihydroguanosine 5'-triphosphate => Precursor Z. (8S)-3',8-Cyclo-7,8-dihydroguanosine 5'-triphosphate + H2O <=> Precursor Z + Diphosphate (R11372, EC 4.6.1.17). Catalysed by cyclic pyranopterin monophosphate synthase: Mycch_4425.
3. Precursor Z => Molybdopterin. Precursor Z + 2 Thiocarboxy-[sulfur-carrier protein] <=> Molybdopterin + 2 Sulfur-carrier protein (R09395, EC 2.8.1.12). Catalysed by molybdopterin synthase catalytic subunit: Mycch_4423.
4. Molybdopterin => Adenylated molybdopterin. Reaction R09726. No gene is listed for this step.
5. Adenylated molybdopterin => Molybdoenzyme molybdenum cofactor. Adenylated molybdopterin + Molybdate <=> Molybdoenzyme molybdenum cofactor + AMP + H2O (R09735, EC 2.10.1.1). Catalysed by molybdopterin molybdotransferase: Mycch_0526, Mycch_4225.

C1-unit interconversion, prokaryotes (module M00140, partly present):
1. Tetrahydrofolate => 5,10-Methylenetetrahydrofolate. 5,10-Methylenetetrahydrofolate + Glycine + H2O <=> Tetrahydrofolate + L-Serine (R00945, EC 2.1.2.1). Catalysed by glycine hydroxymethyltransferase: Mycch_4068.
2. 5,10-Methylenetetrahydrofolate <=> 5,10-Methenyltetrahydrofolate. 5,10-Methylenetetrahydrofolate + NADP+ <=> 5,10-Methenyltetrahydrofolate + NADPH (R01220, EC 1.5.1.5). Catalysed by methylenetetrahydrofolate dehydrogenase (NADP+) / methenyltetrahydrofolate cyclohydrolase: Mycch_1149.
3. 5,10-Methenyltetrahydrofolate <=> 10-Formyltetrahydrofolate. 5,10-Methenyltetrahydrofolate + H2O <=> 10-Formyltetrahydrofolate + H+ (R01655, EC 3.5.4.9). Catalysed by methylenetetrahydrofolate dehydrogenase (NADP+) / methenyltetrahydrofolate cyclohydrolase: Mycch_1149.
4. 10-Formyltetrahydrofolate => Tetrahydrofolate. Reaction R00943. No gene is listed for this step.

Further reactions:
- Cobalt-sirohydrochlorin => Cobalt-factor III. Cobalt-sirohydrochlorin + S-Adenosyl-L-methionine <=> Cobalt-factor III + S-Adenosyl-L-homocysteine (R05808, EC 2.1.1.151). Catalysed by precorrin-2 C20-methyltransferase / precorrin-3B C17-methyltransferase: Mycch_3061.
- Cobalt-precorrin 4 => Cobalt-precorrin 5A. Cobalt-precorrin 4 + S-Adenosyl-L-methionine <=> Cobalt-precorrin 5A + S-Adenosyl-L-homocysteine (R05810, EC 2.1.1.271). Catalysed by precorrin-4/cobalt-precorrin-4 C11-methyltransferase: Mycch_0307.
- Cobalt-precorrin 6 => Cobalt-dihydro-precorrin 6. Cobalt-precorrin 6 + NADH + H+ <=> Cobalt-dihydro-precorrin 6 + NAD+ (R05812, EC 1.3.1.106). Catalysed by precorrin-6A/cobalt-precorrin-6A reductase: Mycch_0303.
- Cobalt-dihydro-precorrin 6 => Cobalt-precorrin 7. Cobalt-dihydro-precorrin 6 + S-Adenosyl-L-methionine <=> Cobalt-precorrin 7 + S-Adenosyl-L-homocysteine + CO2 (R07774, EC 2.1.1.196). Catalysed by precorrin-6B C5,15-methyltransferase / cobalt-precorrin-6B C5,C15-methyltransferase: Mycch_3064.
- Cobalt-precorrin 7 => Cobalt-precorrin 8. Cobalt-precorrin 7 + S-Adenosyl-L-methionine <=> Cobalt-precorrin 8 + S-Adenosyl-L-homocysteine (R07775, EC 2.1.1.289). Catalysed by precorrin-6B C5,15-methyltransferase / cobalt-precorrin-6B C5,C15-methyltransferase: Mycch_3064.
- Cobalt-precorrin 8 <=> Cobyrinate (R05814, EC 5.4.99.60). Catalysed by precorrin-8X/cobalt-precorrin-8 methylmutase: Mycch_3060.
- Cobyrinate => Cob(II)yrinate a,c diamide. Cobyrinate + 2 L-Glutamine + 2 ATP + 2 H2O <=> Cob(II)yrinate a,c diamide + 2 L-Glutamate + 2 ADP + 2 Orthophosphate (R05815, EC 6.3.5.11). Catalysed by cobyrinic acid a,c-diamide synthase: Mycch_2038.
- Malonyl-[acp] methyl ester => 3-Ketoglutaryl-[acp] methyl ester. Malonyl-[acp] methyl ester + Malonyl-[acyl-carrier protein] <=> 3-Ketoglutaryl-[acp] methyl ester + CO2 + Acyl-carrier protein (R10115, EC 2.3.1.179). Catalysed by 3-oxoacyl-[acyl-carrier-protein] synthase II: Mycch_1960.
- 3-Ketoglutaryl-[acp] methyl ester => 3-Hydroxyglutaryl-[acp] methyl ester. 3-Ketoglutaryl-[acp] methyl ester + NADPH + H+ <=> 3-Hydroxyglutaryl-[acp] methyl ester + NADP+ (R10116, EC 1.1.1.100). Catalysed by 3-oxoacyl-[acyl-carrier protein] reductase: Mycch_0229, Mycch_1584, Mycch_1719, Mycch_3667, Mycch_4057, Mycch_4896, Mycch_5292.
- Glutaryl-[acp] methyl ester => 3-Ketopimeloyl-[acp] methyl ester. Glutaryl-[acp] methyl ester + Malonyl-[acyl-carrier protein] <=> 3-Ketopimeloyl-[acp] methyl ester + CO2 + Acyl-carrier protein (R10119, EC 2.3.1.179). Catalysed by 3-oxoacyl-[acyl-carrier-protein] synthase II: Mycch_1960.
- 3-Ketopimeloyl-[acp] methyl ester => 3-Hydroxypimeloyl-[acp] methyl ester. 3-Ketopimeloyl-[acp] methyl ester + NADPH + H+ <=> 3-Hydroxypimeloyl-[acp] methyl ester + NADP+ (R10120, EC 1.1.1.100). Catalysed by 3-oxoacyl-[acyl-carrier protein] reductase: Mycch_0229, Mycch_1584, Mycch_1719, Mycch_3667, Mycch_4057, Mycch_4896, Mycch_5292.
- 2-Methoxy-6-all-trans-polyprenyl-1,4-benzoquinol => 5-Methoxy-2-methyl-3-(all-trans-polyprenyl)benzene-1,4-diol. S-Adenosyl-L-methionine + 2-Methoxy-6-all-trans-polyprenyl-1,4-benzoquinol <=> S-Adenosyl-L-homocysteine + 5-Methoxy-2-methyl-3-(all-trans-polyprenyl)benzene-1,4-diol (R09737, EC 2.1.1.201). Catalysed by demethylmenaquinone methyltransferase / 2-methoxy-6-polyprenyl-1,4-benzoquinol methylase: Mycch_0704.
- D-Fructose 6-phosphate => D-Mannose 6-phosphate. D-Mannose 6-phosphate <=> D-Fructose 6-phosphate (R00772, EC 5.3.1.8). Catalysed by mannose-6-phosphate isomerase: Mycch_1348.
- D-Mannose 1-phosphate => GDP-mannose. GTP + D-Mannose 1-phosphate <=> Diphosphate + GDP-mannose (R00885, EC 2.7.7.13). Catalysed by mannose-1-phosphate guanylyltransferase: Mycch_1336.
- D-Glucose 1-phosphate => UDP-glucose. UTP + D-Glucose 1-phosphate <=> Diphosphate + UDP-glucose (R00289, EC 2.7.7.9). Catalysed by UTP--glucose-1-phosphate uridylyltransferase: Mycch_4226.
- UDP-glucose => UDP-glucuronate. UDP-glucose + H2O + 2 NAD+ <=> UDP-glucuronate + 2 NADH + 2 H+ (R00286, EC 1.1.1.22). Catalysed by UDPglucose 6-dehydrogenase: Mycch_0384, Mycch_1304.
- 2-Oxo-3-hydroxy-4-phosphobutanoate <=> O-Phospho-4-hydroxy-L-threonine. O-Phospho-4-hydroxy-L-threonine + 2-Oxoglutarate <=> 2-Oxo-3-hydroxy-4-phosphobutanoate + L-Glutamate (R05085, EC 2.6.1.52). Catalysed by phosphoserine aminotransferase: Mycch_4408.
- Pyridoxine phosphate => Pyridoxal phosphate. Pyridoxine phosphate + Oxygen <=> Hydrogen peroxide + Pyridoxal phosphate (R00278, EC 1.4.3.5). Catalysed by pyridoxamine 5'-phosphate oxidase: Mycch_4401.
- (2S)-2-Phospholactate => (2S)-Lactyl-2-diphospho-5'-guanosine. (2S)-2-Phospholactate + GTP <=> (2S)-Lactyl-2-diphospho-5'-guanosine + Diphosphate (R09397, EC 2.7.7.68). Catalysed by 2-phospho-L-lactate/phosphoenolpyruvate guanylyltransferase: Mycch_1858.
- (2S)-Lactyl-2-diphospho-5'-guanosine + 7,8-Didemethyl-8-hydroxy-5-deazariboflavin => Coenzyme F420-0. 7,8-Didemethyl-8-hydroxy-5-deazariboflavin + (2S)-Lactyl-2-diphospho-5'-guanosine <=> Coenzyme F420-0 + GMP (R09398, EC 2.7.8.28). Catalysed by LPPG:FO 2-phospho-L-lactate transferase: Mycch_1342.
- Phosphoenolpyruvate => (2R)-O-Phospho-3-sulfolactate. (2R)-O-Phospho-3-sulfolactate <=> Sulfite + Phosphoenolpyruvate (R07476, EC 4.4.1.19). Catalysed by phosphosulfolactate synthase: Mycch_5452, Mycch_5966.
- 3-Aminopropanal => beta-Alanine. 3-Aminopropanal + NAD+ + H2O <=> beta-Alanine + NADH + H+ (R00904, EC 1.2.1.3). Catalysed by aldehyde dehydrogenase (NAD+): Mycch_0094, Mycch_0213, Mycch_1580, Mycch_1750, Mycch_1942, Mycch_1976, Mycch_2488, Mycch_3588, Mycch_4334, Mycch_4518.
- 8-Amino-7-(carboxyamino)nonanoate => Dethiobiotin. 8-Amino-7-(carboxyamino)nonanoate + ATP <=> Dethiobiotin + ADP + Orthophosphate (R12934, EC 6.3.3.3). Catalysed by dethiobiotin synthetase: Mycch_2512.
- L-Glutamate => gamma-L-Glutamyl-L-cysteine. ATP + L-Glutamate + L-Cysteine <=> ADP + Orthophosphate + gamma-L-Glutamyl-L-cysteine (R00894, EC 6.3.2.2). Catalysed by glutamate---cysteine ligase: Mycch_4831.
- D-Ribose 5-phosphate + D-Glyceraldehyde 3-phosphate + L-Glutamine => Pyridoxal phosphate. D-Ribose 5-phosphate + D-Glyceraldehyde 3-phosphate + L-Glutamine <=> Pyridoxal phosphate + L-Glutamate + 3 H2O + Orthophosphate (R10089, EC 4.3.3.6). Catalysed by pyridoxal 5'-phosphate synthase pdxS subunit: Mycch_2291; pyridoxal 5'-phosphate synthase pdxT subunit: Mycch_2293.
- Chorismate => 4-Amino-4-deoxychorismate. Chorismate + L-Glutamine <=> 4-Amino-4-deoxychorismate + L-Glutamate (R01716, EC 2.6.1.85). Catalysed by para-aminobenzoate synthetase component II: Mycch_0018; para-aminobenzoate synthetase component I: Mycch_4203.
- 4-Amino-4-deoxychorismate => 4-Aminobenzoate. 4-Amino-4-deoxychorismate <=> 4-Aminobenzoate + Pyruvate (R05553, EC 4.1.3.38). Catalysed by 4-amino-4-deoxychorismate lyase: Mycch_4476.
- Phylloquinone => Phylloquinol. Phylloquinone + NADH + H+ <=> Phylloquinol + NAD+ (R03816, EC 1.6.5.2). Catalysed by NAD(P)H dehydrogenase (quinone): Mycch_1842, Mycch_3115.
- Heme => Heme O. Heme + H2O + trans,trans-Farnesyl diphosphate <=> Heme O + Diphosphate (R07411, EC 2.5.1.141). Catalysed by heme o synthase: Mycch_2443.
- Heme O => Heme A. Heme O + H2O + 2 Acceptor <=> Heme A + 2 Reduced acceptor (R07412, EC 1.17.99.9). Catalysed by heme a synthase: Mycch_2446.
- GTP => 7,8-Dihydroneopterin 3'-triphosphate. GTP + H2O <=> 7,8-Dihydroneopterin 3'-triphosphate + Formate (R00424, EC 3.5.4.16). Catalysed by GTP cyclohydrolase IA: Mycch_4721.
- 4-Methyl-5-(2-phosphooxyethyl)thiazole + 4-Amino-5-hydroxymethyl-2-methylpyrimidine diphosphate => Thiamin monophosphate. 4-Amino-5-hydroxymethyl-2-methylpyrimidine diphosphate + 4-Methyl-5-(2-phosphooxyethyl)thiazole <=> Diphosphate + Thiamin monophosphate (R03223, EC 2.5.1.3). Catalysed by thiamine-phosphate pyrophosphorylase: Mycch_0479.
- Menaquinone => Menaquinol. Menaquinone + H+ + NADH <=> Menaquinol + NAD+ (R02964, EC 1.6.5.2). Catalysed by NAD(P)H dehydrogenase (quinone): Mycch_1842, Mycch_3115.
- NAD+ => NADP+. ATP + NAD+ <=> ADP + NADP+ (R00104, EC 2.7.1.23). Catalysed by NAD+ kinase: Mycch_2635.
- Dihydrofolate <=> Folate. Dihydrofolate + NAD+ <=> Folate + NADH + H+ (R02235, EC 1.5.1.3). Catalysed by dihydrofolate reductase: Mycch_2082.
- Folate => Tetrahydrofolate. Tetrahydrofolate + 2 NAD+ <=> Folate + 2 NADH + 2 H+ (R00937, EC 1.5.1.3). Catalysed by dihydrofolate reductase: Mycch_2082.
- Tetrahydrofolate <=> THF-L-glutamate. ATP + Tetrahydrofolate + L-Glutamate <=> ADP + Orthophosphate + THF-L-glutamate (R00942, EC 6.3.2.17). Catalysed by dihydrofolate synthase / folylpolyglutamate synthase: Mycch_3439.
- Folate => Tetrahydrofolate. Tetrahydrofolate + 2 NADP+ <=> Folate + 2 NADPH + 2 H+ (R00940, EC 1.5.1.3). Catalysed by dihydrofolate reductase: Mycch_2082.
- Dihydrofolate <=> Folate. Dihydrofolate + NADP+ <=> Folate + NADPH + H+ (R02236, EC 1.5.1.3). Catalysed by dihydrofolate reductase: Mycch_2082.
- UDP-glucuronate <=> UDP-D-galacturonate (R01385, EC 5.1.3.6). Catalysed by UDP-glucuronate 4-epimerase: Mycch_3634.
- 4-Amino-5-hydroxymethyl-2-methylpyrimidine => 4-Amino-2-methyl-5-(phosphooxymethyl)pyrimidine. ATP + 4-Amino-5-hydroxymethyl-2-methylpyrimidine <=> ADP + 4-Amino-2-methyl-5-(phosphooxymethyl)pyrimidine (R03471, EC 2.7.1.49). Catalysed by hydroxymethylpyrimidine/phosphomethylpyrimidine kinase: Mycch_0501, Mycch_2945.
- Enzyme N6-(dihydrolipoyl)lysine <=> Enzyme N6-(lipoyl)lysine. Enzyme N6-(dihydrolipoyl)lysine + NAD+ <=> Enzyme N6-(lipoyl)lysine + NADH + H+ (R07618, EC 1.8.1.4). Catalysed by dihydrolipoyl dehydrogenase: Mycch_0573.
- L-Methionine => S-Adenosyl-L-methionine. Orthophosphate + Diphosphate + S-Adenosyl-L-methionine <=> ATP + L-Methionine + H2O (R00177, EC 2.5.1.6). Catalysed by S-adenosylmethionine synthetase: Mycch_2405.
- Nicotinamide => Nicotinate. Nicotinamide + H2O <=> Nicotinate + Ammonia (R01268, EC 3.5.1.19). Catalysed by nicotinamidase/pyrazinamidase: Mycch_5074.
- Nicotinate => Nicotinate D-ribonucleotide. Nicotinate D-ribonucleotide + Diphosphate + ADP + Orthophosphate <=> Nicotinate + 5-Phospho-alpha-D-ribose 1-diphosphate + ATP + H2O + H+ (R01724, EC 6.3.4.21). Catalysed by nicotinate phosphoribosyltransferase: Mycch_3742.
- Cob(I)alamin => Cobamide coenzyme. ATP + Cob(I)alamin <=> Triphosphate + Cobamide coenzyme (R01492, EC 2.5.1.17). Catalysed by cob(I)alamin adenosyltransferase: Mycch_3766; cob(I)alamin adenosyltransferase: Mycch_2037.
- L-Cysteine => [Enzyme]-S-sulfanylcysteine. [Enzyme]-cysteine + L-Cysteine <=> [Enzyme]-S-sulfanylcysteine + L-Alanine (R07460, EC 2.8.1.7). Catalysed by cysteine desulfurase: Mycch_1823.
- Reduced FMN => Dimethylbenzimidazole. Reduced FMN + Oxygen <=> Dimethylbenzimidazole + D-Erythrose 4-phosphate + H2O (R09083, EC 1.13.11.79). Catalysed by 5,6-dimethylbenzimidazole synthase: Mycch_0306.
- 7,8-Dihydrobiopterin => Tetrahydrobiopterin. Tetrahydrobiopterin + NADP+ <=> 7,8-Dihydrobiopterin + NADPH + H+ (R11765, EC 1.5.1.3). Catalysed by dihydrofolate reductase: Mycch_2082.
- THF-polyglutamate <=> THF-polyglutamate. ATP + THF-polyglutamate(n) + L-Glutamate <=> ADP + Orthophosphate + THF-polyglutamate(n+1) (R04241, EC 6.3.2.17). Catalysed by dihydrofolate synthase / folylpolyglutamate synthase: Mycch_3439.

Modules complete in this genome:
- Adenine ribonucleotide biosynthesis, IMP => ADP,ATP (M00049)
- Pyrimidine ribonucleotide biosynthesis, UMP => UDP/UTP,CDP/CTP (M00052)
- NAD biosynthesis, aspartate => quinolinate => NAD (M00115)
- Pantothenate biosynthesis, valine/L-aspartate => pantothenate (M00119)
- Coenzyme A biosynthesis, pantothenate => CoA (M00120)
- Cobalamin biosynthesis, cobyrinate a,c-diamide => cobalamin (M00122)
- Biotin biosynthesis, pimeloyl-ACP/CoA => biotin (M00123)
- Siroheme biosynthesis, glutamyl-tRNA => siroheme (M00846)
- Lipoic acid biosynthesis, plants and bacteria, octanoyl-ACP => dihydrolipoyl-E2/H (M00881)
- Heme biosynthesis, bacteria, glutamyl-tRNA => coproporphyrin III => heme (M00926)
- Pyridoxal phosphate biosynthesis, R5P + glyceraldehyde-3P + glutamine => pyridoxal-P (M00916)
